One subsystem of SRR9220474.asm1 (Gibbons-Lab/2021_microbiome_course_data), a genome-scale metabolic model of an organism or community that the file does not name: 12 reactions and 8 genes.
The model file names no subsystems; reactions are grouped by the subsystem or pathway that their identifiers have in BiGG, VMH, KEGG or MetaCyc, so a group may be only a fragment of its pathway.

1. DGTP:pyruvate 2-O-phosphotransferase, cytosol, EC 2.7.1.40
   DGDP + H+ + Phosphoenolpyruvate -> DGTP + Pyruvate  (cytosol)
   Genes: k141_26_90

2. ANTDR
   ATP + Reduced FMN -> DATP + FMN C17H19N4O9P + H2O  (cytosol)
   Genes: k141_10_17

3. AP3S
   ADP + ATP + 4 H+ -> P1,P3-Bis(5-adenosyl) triphosphate + Diphosphate  (cytosol)
   Genes: k141_21_231

4. TPHAP
   H2O + P1,P3-Bis(5-adenosyl) triphosphate -> ADP + AMP + 5 H+  (cytosol)

5. ATAH_1
   Allantoate + H2O <-> (-)-Ureidoglycolate + Urea  (cytosol)

6. Deoxyguanosine kinase, EC 2.7.1.113, 2.7.1.145, 2.7.1.74
   ATP + Deoxyguanosine -> ADP + DGMP + H+  (cytosol)
   Genes: k141_26_246

7. GDPDPKE
   ATP + GTP + 6 H+ -> AMP + PppGpp  (cytosol)
   Genes: k141_25_35 or k141_25_65

8. GDTPR
   H2O + PppGpp -> 8 H+ + Phosphate + Guanosine 3',5'-bis(diphosphate)  (cytosol)
   Genes: k141_25_65 or k141_26_121

9. PPGPPDPE
   H2O + PppGpp -> GTP + 7 H+ + Diphosphate  (cytosol)
   Genes: k141_25_35

10. Ribosylpyrimidine nucleosidase, EC 3.2.2.1, 3.2.2.8
   Guanosine + H2O -> Guanine + D-Ribose  (cytosol)
   Genes: k141_26_269

11. RNTR2_2
   Reduced FMN + GTP -> DGTP + FMN C17H19N4O9P + H2O  (cytosol)
   Genes: k141_10_17

12. DATP:pyruvate O2-phosphotransferase Purine metabolism EC:2.7.1.40
   DADP + H+ + Phosphoenolpyruvate -> DATP + Pyruvate  (cytosol)
   Genes: k141_26_90

Genes: k141_26_90, k141_10_17, k141_21_231, k141_26_246, k141_25_35, k141_25_65, k141_26_121, k141_26_269

Subsystem: Purine metabolism